Pyruvate metabolism in Serratia rubidaea NBRC 103169
Subsystem of AGORA2 Serratia rubidaea NBRC 103169, a genome-scale metabolic model of Serratia rubidaea NBRC 103169, version 2.01. It holds 24 reactions and 44 genes.

1. aldehyde dehydrogenase (aminoacetaldehyde, nad[c]), EC 1.2.1.3
   Aminoacetaldehyde + H2O + NAD+ ⇌ Glycine + 2 H+ + NADH  (cytosol)
   Genes: SR2_RS05160 or SR2_RS07520 or SR2_RS18030 or SR2_RS22535
   MetaNetX MNXR27865

2. 2-Oxogluterate synthase, EC 1.2.4.2, 1.8.1.4, 2.3.1.61
   CO2 + NADH + Succinyl-CoA → 2-Oxoglutarate + CoA + NAD+  (cytosol)
   Genes: SR2_RS21320 or SR2_RS21325
   MetaNetX MNXR595

3. alcohol dehydrogenase (glycerol), EC 1.1.1.1
   D-Glyceraldehyde + H+ + NADH ⇌ Glycerol + NAD+  (cytosol)
   Genes: SR2_RS17495 or SR2_RS07305 or SR2_RS01650 or SR2_RS15080 or SR2_RS21465 or SR2_RS12950 or SR2_RS18025 or SR2_RS02580 or SR2_RS17285 or SR2_RS17455 or SR2_RS11275
   MetaNetX MNXR68334

4. L-Lactate dehydrogenase, irreversible
   2 Ferricytochrome c + L-lactate → 2 Ferrocytochrome C + 2 H+ + Pyruvate  (cytosol)
   Genes: SR2_RS19610

5. D-Lactate Dehydrogenase, EC 1.1.1.28
   D-lactate + NAD+ ⇌ H+ + NADH + Pyruvate  (cytosol)
   Genes: SR2_RS03250 or SR2_RS07640
   Rhea 16372; KEGG R00704; MetaNetX MNXR101037

6. pyruvate formate lyase, EC 2.3.1.54
   CoA + Pyruvate → Acetyl-CoA + Formate  (cytosol)
   Genes: (SR2_RS12515 or SR2_RS06035 or SR2_RS15200) or (SR2_RS12510 or SR2_RS06040)
   MetaNetX MNXR4175

7. acetaldehyde dehydrogenase (acetylating), EC 1.2.1.10
   Acetaldehyde + CoA + NAD+ ⇌ Acetyl-CoA + H+ + NADH  (cytosol)
   Genes: SR2_RS01650 or SR2_RS12530 or SR2_RS11275
   MetaNetX MNXR353

8. Acetyl-CoA:carbon-dioxide ligase (ADP-forming), EC 6.4.1.2
   Acetyl-CoA + Carboxybiotin-carboxyl-carrier protein → Holocarboxylase (biotin covalent bound to Lys residue of apoC) + Malonyl-CoA  (cytosol)
   Genes: SR2_RS20110 and SR2_RS08360
   MetaNetX MNXR48676

9. Pyruvate-flavodoxin oxidoreductase (EC 1.2.7.-), EC 1.2.7.1
   Acetyl-CoA + CO2 + Reduced ferredoxin ⇌ CoA + Oxidized ferredoxin + H+ + Pyruvate  (cytosol)
   Genes: SR2_RS03270
   MetaNetX MNXR84837

10. pyruvate oxidase, EC 1.2.2.2
   H2O + Pyruvate + Ubiquinone-8 → Acetate + CO2 + Ubiquinol-8  (cytosol)
   Genes: SR2_RS06160
   MetaNetX MNXR55841

11. acetate kinase, EC 2.7.2.1
   Acetate + ATP ⇌ Acetyl phosphate + ADP  (cytosol)
   Genes: SR2_RS08475
   MetaNetX MNXR390

12. acylphosphatase (2), EC 3.6.1.7
   Acetyl phosphate + H2O → Acetate + H+ + phosphate  (cytosol)
   Genes: SR2_RS05725
   MetaNetX MNXR461

13. phosphotransacetylase, EC 2.3.1.8
   Acetyl-CoA + phosphate ⇌ Acetyl phosphate + CoA  (cytosol)
   Genes: SR2_RS08470
   MetaNetX MNXR4502

14. pyruvate decarboxylase, EC 4.1.1.1
   H+ + Pyruvate → Acetaldehyde + CO2  (cytosol)
   Genes: SR2_RS16150 or SR2_RS08030
   MetaNetX MNXR4550

15. L-Lactate dehydrogenase (ubiquinone), EC 1.1.2.3
   L-lactate + Ubiquinone-8 → Pyruvate + Ubiquinol-8  (cytosol)
   Genes: SR2_RS19610
   MetaNetX MNXR55668

16. L-Lactate dehydrogenase (menaquinone), EC 1.1.2.3
   L-lactate + Menaquinone 8 → Menaquinol 8 + Pyruvate  (cytosol)
   Genes: SR2_RS19610
   MetaNetX MNXR69304

17. Malic Enzyme (NADP), EC 1.1.1.40
   L-malate + NADP+ → CO2 + NADPH + Pyruvate  (cytosol)
   Genes: SR2_RS21935
   Rhea 18256; KEGG R00216; MetaNetX MNXR101443

18. phosphoenolpyruvate carboxylase, reversible, EC 4.1.1.31
   H+ + Oxaloacetate + phosphate ⇌ CO2 + H2O + Phosphoenolpyruvate  (cytosol)
   Genes: SR2_RS20290
   MetaNetX MNXR4381

19. Dihydroxyacetone phosphotransferase, EC 2.7.1.121
   glycerone + Phosphoenolpyruvate → Dihydroxyacetone phosphate + Pyruvate  (cytosol)
   Genes: SR2_RS21755 or SR2_RS21755 or SR2_RS21755 or SR2_RS21760 or SR2_RS21755 or SR2_RS21765
   MetaNetX MNXR1539

20. Methylglyoxal Synthase, EC 4.2.3.3
   Dihydroxyacetone phosphate → methylglyoxal + phosphate  (cytosol)
   Genes: SR2_RS05750
   Rhea 17940; KEGG R01016; MetaNetX MNXR101551

21. Lactoylglutathione Lyase, EC 4.4.1.5
   Reduced glutathione + methylglyoxal → (R)-S-lactoylglutathionate(1-)  (cytosol)
   Genes: SR2_RS03440 or SR2_RS03660
   Rhea 19072; KEGG R02530; MetaNetX MNXR100355

22. Hydroxyacylglutathione Hydrolase, EC 3.1.2.6
   H2O + (R)-S-lactoylglutathionate(1-) → Reduced glutathione + H+ + D-lactate  (cytosol)
   Genes: SR2_RS16465
   Rhea 25248; KEGG R01736; MetaNetX MNXR100353

23. D-Lactate dehydrogenase irreversible, EC 1.1.2.4, 1.1.2.5
   2 Ferricytochrome c + D-lactate → 2 Ferrocytochrome C + 2 H+ + Pyruvate  (cytosol)
   Genes: SR2_RS03250 or SR2_RS07640
   MetaNetX MNXR68632

24. D-lactate dehydrogenase, EC 1.1.2.4
   D-lactate + Ubiquinone-8 → Pyruvate + Ubiquinol-8  (cytosol)
   Genes: SR2_RS03250 or SR2_RS07640
   MetaNetX MNXR69308

Genes: SR2_RS05160, SR2_RS07520, SR2_RS18030, SR2_RS22535, SR2_RS01650, SR2_RS12530, SR2_RS11275, SR2_RS20110, SR2_RS08360, SR2_RS08475, SR2_RS05725, SR2_RS21320, SR2_RS21325, SR2_RS17495, SR2_RS07305, SR2_RS15080, SR2_RS21465, SR2_RS12950, SR2_RS18025, SR2_RS02580, SR2_RS17285, SR2_RS17455, SR2_RS21755, SR2_RS21760, SR2_RS21765, SR2_RS03250, SR2_RS07640, SR2_RS16465, SR2_RS03440, SR2_RS03660, SR2_RS19610, SR2_RS21935, SR2_RS05750, SR2_RS12515, SR2_RS06035, SR2_RS15200, SR2_RS12510, SR2_RS06040, SR2_RS03270, SR2_RS06160, SR2_RS20290, SR2_RS08470, SR2_RS16150, SR2_RS08030